# Biosynthesis of secondary metabolites - Burkholderia pseudomallei MSHR146 (part 1 of 3)
KEGG pathway bpsu01110
Organism: Burkholderia pseudomallei MSHR146 (Prokaryotes > Bacteria > Betaproteobacteria > Burkholderia)
The steps and any description are KEGG's general ones. This genome's genes are matched to them by orthology.
Class: Pathway map

Heme biosynthesis, plants and bacteria, glutamate => heme (module M00121, complete in this genome):
(1) L-Glutamate <=> L-Glutamyl-tRNA(Glu). tRNA(Glu) + L-Glutamate + ATP <=> L-Glutamyl-tRNA(Glu) + Diphosphate + AMP (R05578, EC 6.1.1.17). Catalysed by glutamyl-tRNA synthetase: gltX (BBN_1261).
(2) L-Glutamyl-tRNA(Glu) <=> (S)-4-Amino-5-oxopentanoate. L-Glutamyl-tRNA(Glu) + NADPH + H+ <=> (S)-4-Amino-5-oxopentanoate + tRNA(Glu) + NADP+ (R04109, EC 1.2.1.70). Catalysed by glutamyl-tRNA reductase: hemA (BBN_346).
(3) (S)-4-Amino-5-oxopentanoate <=> 5-Aminolevulinate. 5-Aminolevulinate <=> (S)-4-Amino-5-oxopentanoate (R02272, EC 5.4.3.8). Catalysed by glutamate-1-semialdehyde 2,1-aminomutase: BBN_5658, hemL (BBN_819).
(4) 5-Aminolevulinate <=> Porphobilinogen. 2 5-Aminolevulinate <=> Porphobilinogen + 2 H2O (R00036, EC 4.2.1.24). Catalysed by porphobilinogen synthase: BBN_236.
(5) Porphobilinogen <=> Hydroxymethylbilane. 4 Porphobilinogen + H2O <=> Hydroxymethylbilane + 4 Ammonia (R00084, EC 2.5.1.61). Catalysed by hydroxymethylbilane synthase: hemC (BBN_2556).
(6) Hydroxymethylbilane <=> Uroporphyrinogen III. Hydroxymethylbilane <=> Uroporphyrinogen III + H2O (R03165, EC 4.2.1.75). Catalysed by uroporphyrinogen III methyltransferase / synthase: BBN_2555.
(7) Uroporphyrinogen III <=> Coproporphyrinogen III. Uroporphyrinogen III <=> Coproporphyrinogen III + 4 CO2 (R03197, EC 4.1.1.37). Catalysed by uroporphyrinogen decarboxylase: hemE (BBN_31).
(8) Coproporphyrinogen III <=> Protoporphyrinogen IX. Coproporphyrinogen III + Oxygen <=> Protoporphyrinogen IX + 2 CO2 + 2 H2O (R03220, EC 1.3.3.3). Catalysed by coproporphyrinogen III oxidase: BBN_2424. Alternatively: Coproporphyrinogen III + 2 S-Adenosyl-L-methionine <=> Protoporphyrinogen IX + 2 CO2 + 2 L-Methionine + 2 5'-Deoxyadenosine (R06895, EC 1.3.98.3). Catalysed by oxygen-independent coproporphyrinogen III oxidase: hemN (BBN_1073), hemN (BBN_795).
(9) Protoporphyrinogen IX => Protoporphyrin. Protoporphyrinogen IX + 3 Oxygen <=> Protoporphyrin + 3 Hydrogen peroxide (R03222, EC 1.3.3.4). Catalysed by protoporphyrinogen/coproporphyrinogen III oxidase: BBN_4712. Alternatively: Protoporphyrinogen IX + 3 Acceptor <=> Protoporphyrin + 3 Reduced acceptor (R12605, EC 1.3.99.-). Catalysed by protoporphyrinogen IX oxidase: BBN_499.
(10) Protoporphyrin <=> Heme. Protoporphyrin + Fe2+ <=> Heme + 2 H+ (R00310, EC 4.98.1.1). Catalysed by protoporphyrin/coproporphyrin ferrochelatase: hemH (BBN_606).

Valine/isoleucine biosynthesis, pyruvate => valine / 2-oxobutanoate => isoleucine (module M00019, complete in this genome):
(1) Pyruvate <=> (S)-2-Acetolactate. (S)-2-Acetolactate + CO2 <=> 2 Pyruvate (R00226, EC 2.2.1.6). Catalysed by acetolactate synthase I/II/III large subunit: ilvB (BBN_2388), BBN_3812, BBN_4361, BBN_5343, BBN_57; acetolactate synthase I/III small subunit: ilvN (BBN_2387).
(2) (S)-2-Acetolactate <=> 3-Hydroxy-3-methyl-2-oxobutanoic acid (R05071, EC 1.1.1.86). Catalysed by ketol-acid reductoisomerase: ilvC (BBN_2386), BBN_3700.
(3) 3-Hydroxy-3-methyl-2-oxobutanoic acid <=> (R)-2,3-Dihydroxy-3-methylbutanoate. (R)-2,3-Dihydroxy-3-methylbutanoate + NADP+ <=> 3-Hydroxy-3-methyl-2-oxobutanoic acid + NADPH + H+ (R04440, EC 1.1.1.86). Catalysed by ketol-acid reductoisomerase: ilvC, BBN_3700.
  Alternative to steps 2-3: (S)-2-Acetolactate => (R)-2,3-Dihydroxy-3-methylbutanoate. (R)-2,3-Dihydroxy-3-methylbutanoate + NADP+ <=> (S)-2-Acetolactate + NADPH + H+ (R04439, EC 1.1.1.86). Catalysed by ketol-acid reductoisomerase: ilvC, BBN_3700.
(4) (R)-2,3-Dihydroxy-3-methylbutanoate <=> 3-Methyl-2-oxobutanoic acid. (R)-2,3-Dihydroxy-3-methylbutanoate <=> 3-Methyl-2-oxobutanoic acid + H2O (R04441, EC 4.2.1.9). Catalysed by dihydroxy-acid dehydratase: ilvD (BBN_2601).
(5) 3-Methyl-2-oxobutanoic acid <=> L-Valine. L-Valine + 2-Oxoglutarate <=> 3-Methyl-2-oxobutanoic acid + L-Glutamate (R01214, EC 2.6.1.42). Catalysed by branched-chain amino acid aminotransferase: ilvE (BBN_2779), ilvE (BBN_5273).
(6) New starting compound: 2-Oxobutanoate <=> (S)-2-Aceto-2-hydroxybutanoate. Pyruvate + 2-Oxobutanoate <=> (S)-2-Aceto-2-hydroxybutanoate + CO2 (R08648, EC 2.2.1.6). Catalysed by acetolactate synthase I/II/III large subunit: ilvB, BBN_3812, BBN_4361, BBN_5343, BBN_57; acetolactate synthase I/III small subunit: ilvN.
(7) (S)-2-Aceto-2-hydroxybutanoate <=> (R)-3-Hydroxy-3-methyl-2-oxopentanoate (R05069, EC 1.1.1.86). Catalysed by ketol-acid reductoisomerase: ilvC, BBN_3700.
(8) (R)-3-Hydroxy-3-methyl-2-oxopentanoate <=> (R)-2,3-Dihydroxy-3-methylpentanoate. (R)-2,3-Dihydroxy-3-methylpentanoate + NADP+ <=> (R)-3-Hydroxy-3-methyl-2-oxopentanoate + NADPH + H+ (R05068, EC 1.1.1.86). Catalysed by ketol-acid reductoisomerase: ilvC, BBN_3700.
(9) (R)-2,3-Dihydroxy-3-methylpentanoate <=> (S)-3-Methyl-2-oxopentanoic acid. (R)-2,3-Dihydroxy-3-methylpentanoate <=> (S)-3-Methyl-2-oxopentanoic acid + H2O (R05070, EC 4.2.1.9). Catalysed by dihydroxy-acid dehydratase: ilvD.
(10) (S)-3-Methyl-2-oxopentanoic acid <=> L-Isoleucine. L-Isoleucine + 2-Oxoglutarate <=> (S)-3-Methyl-2-oxopentanoic acid + L-Glutamate (R02199, EC 2.6.1.42). Catalysed by branched-chain amino acid aminotransferase: ilvE.

Histidine biosynthesis, PRPP => histidine (module M00026, complete in this genome):
(1) 5-Phospho-alpha-D-ribose 1-diphosphate <=> 1-(5-Phospho-D-ribosyl)-ATP. 1-(5-Phospho-D-ribosyl)-ATP + Diphosphate <=> ATP + 5-Phospho-alpha-D-ribose 1-diphosphate (R01071, EC 2.4.2.17). Catalysed by ATP phosphoribosyltransferase: hisG (BBN_280); ATP phosphoribosyltransferase regulatory subunit: hisZ (BBN_1517).
(2) 1-(5-Phospho-D-ribosyl)-ATP <=> Phosphoribosyl-AMP. 1-(5-Phospho-D-ribosyl)-ATP + H2O <=> Phosphoribosyl-AMP + Diphosphate (R04035, EC 3.6.1.31). Catalysed by phosphoribosyl-ATP pyrophosphohydrolase: hisE (BBN_289).
(3) Phosphoribosyl-AMP <=> 5-(5-Phospho-D-ribosylaminoformimino)-1-(5-phosphoribosyl)-imidazole-4-carboxamide. Phosphoribosyl-AMP + H2O <=> 5-(5-Phospho-D-ribosylaminoformimino)-1-(5-phosphoribosyl)-imidazole-4-carboxamide (R04037, EC 3.5.4.19). Catalysed by phosphoribosyl-AMP cyclohydrolase: BBN_288.
(4) 5-(5-Phospho-D-ribosylaminoformimino)-1-(5-phosphoribosyl)-imidazole-4-carboxamide <=> N-(5'-Phospho-D-1'-ribulosylformimino)-5-amino-1-(5''-phospho-D-ribosyl)-4-imidazolecarboxamide (R04640, EC 5.3.1.16). Catalysed by phosphoribosylformimino-5-aminoimidazole carboxamide ribotide isomerase: hisA (BBN_286).
(5) N-(5'-Phospho-D-1'-ribulosylformimino)-5-amino-1-(5''-phospho-D-ribosyl)-4-imidazolecarboxamide <=> D-erythro-1-(Imidazol-4-yl)glycerol 3-phosphate. N-(5'-Phospho-D-1'-ribulosylformimino)-5-amino-1-(5''-phospho-D-ribosyl)-4-imidazolecarboxamide + L-Glutamine <=> D-erythro-1-(Imidazol-4-yl)glycerol 3-phosphate + 1-(5'-Phosphoribosyl)-5-amino-4-imidazolecarboxamide + L-Glutamate (R04558, EC 4.3.2.10). Catalysed by imidazole glycerol-phosphate synthase subunit HisF: hisF (BBN_287); imidazole glycerol-phosphate synthase subunit HisH: hisH (BBN_285).
(6) D-erythro-1-(Imidazol-4-yl)glycerol 3-phosphate <=> 3-(Imidazol-4-yl)-2-oxopropyl phosphate. D-erythro-1-(Imidazol-4-yl)glycerol 3-phosphate <=> 3-(Imidazol-4-yl)-2-oxopropyl phosphate + H2O (R03457, EC 4.2.1.19). Catalysed by imidazoleglycerol-phosphate dehydratase: BBN_283.
(7) 3-(Imidazol-4-yl)-2-oxopropyl phosphate <=> L-Histidinol phosphate. L-Histidinol phosphate + 2-Oxoglutarate <=> 3-(Imidazol-4-yl)-2-oxopropyl phosphate + L-Glutamate (R03243, EC 2.6.1.9). Catalysed by histidinol-phosphate aminotransferase: hisC (BBN_282), hisC (BBN_3010), BBN_4166.
(8) L-Histidinol phosphate <=> L-Histidinol. Reaction R03013. No gene is listed for this step.
(9) L-Histidinol <=> L-Histidinal. L-Histidinol + NAD+ <=> L-Histidinal + NADH + H+ (R03012, EC 1.1.1.23). Catalysed by histidinol dehydrogenase: hisD (BBN_281).
(10) L-Histidinal <=> L-Histidine. L-Histidinal + H2O + NAD+ <=> L-Histidine + NADH + H+ (R01163, EC 1.1.1.23). Catalysed by histidinol dehydrogenase: hisD.

Ubiquinone biosynthesis, prokaryotes, chorismate (+ polyprenyl-PP) => ubiquinol (module M00117, complete in this genome):
(1) Chorismate <=> 4-Hydroxybenzoate. 4-Hydroxybenzoate + Pyruvate <=> Chorismate (R01302, EC 4.1.3.40). Catalysed by chorismate lyase: BBN_2481, BBN_5594.
(2) 4-Hydroxybenzoate + all-trans-Polyprenyl diphosphate <=> 4-Hydroxy-3-polyprenylbenzoate. all-trans-Polyprenyl diphosphate + 4-Hydroxybenzoate <=> 4-Hydroxy-3-polyprenylbenzoate + Diphosphate (R05000, EC 2.5.1.39). Catalysed by 4-hydroxybenzoate polyprenyltransferase: ubiA (BBN_576).
(3) 4-Hydroxy-3-polyprenylbenzoate <=> 2-Polyprenylphenol. 2-Polyprenylphenol + CO2 <=> 4-Hydroxy-3-polyprenylbenzoate (R04985, EC 4.1.1.98). Catalysed by 4-hydroxy-3-polyprenylbenzoate decarboxylase: ubiD (BBN_811); flavin prenyltransferase: BBN_342.
(4) 2-Polyprenylphenol <=> 2-Polyprenyl-6-hydroxyphenol. 2-Polyprenylphenol + NADPH + H+ + Oxygen <=> 2-Polyprenyl-6-hydroxyphenol + NADP+ + H2O (R08768, EC 1.14.13.240). Catalysed by 2-polyprenylphenol 6-hydroxylase: BBN_362.
(5) 2-Polyprenyl-6-hydroxyphenol <=> 2-Polyprenyl-6-methoxyphenol. 2-Polyprenyl-6-hydroxyphenol + S-Adenosyl-L-methionine <=> 2-Polyprenyl-6-methoxyphenol + S-Adenosyl-L-homocysteine (R08769, EC 2.1.1.222). Catalysed by 2-polyprenyl-6-hydroxyphenyl methylase / 3-demethylubiquinone-9 3-methyltransferase: ubiG (BBN_908).
(6) 2-Polyprenyl-6-methoxyphenol <=> 2-Methoxy-6-all-trans-polyprenyl-1,4-benzoquinol. 2-Polyprenyl-6-methoxyphenol + Oxygen <=> 2-Methoxy-6-all-trans-polyprenyl-1,4-benzoquinol + H2O (R12658, EC 1.14.13.-). Catalysed by 2-octaprenyl-6-methoxyphenol hydroxylase: BBN_542.
(7) 2-Methoxy-6-all-trans-polyprenyl-1,4-benzoquinol <=> 5-Methoxy-2-methyl-3-(all-trans-polyprenyl)benzene-1,4-diol. S-Adenosyl-L-methionine + 2-Methoxy-6-all-trans-polyprenyl-1,4-benzoquinol <=> S-Adenosyl-L-homocysteine + 5-Methoxy-2-methyl-3-(all-trans-polyprenyl)benzene-1,4-diol (R09737, EC 2.1.1.201). Catalysed by demethylmenaquinone methyltransferase / 2-methoxy-6-polyprenyl-1,4-benzoquinol methylase: BBN_2913.
(8) 5-Methoxy-2-methyl-3-(all-trans-polyprenyl)benzene-1,4-diol <=> 3-Demethylubiquinol. 5-Methoxy-2-methyl-3-(all-trans-polyprenyl)benzene-1,4-diol + Reduced acceptor + Oxygen <=> 3-Demethylubiquinol + Acceptor + H2O (R12067, EC 1.14.99.60). Catalysed by 3-demethoxyubiquinol 3-hydroxylase: BBN_394.
(9) 3-Demethylubiquinol <=> Ubiquinol. S-Adenosyl-L-methionine + 3-Demethylubiquinol <=> S-Adenosyl-L-homocysteine + Ubiquinol (R12657, EC 2.1.1.64). Catalysed by 2-polyprenyl-6-hydroxyphenyl methylase / 3-demethylubiquinone-9 3-methyltransferase: ubiG.

Ubiquinone biosynthesis, O2-independent, prokaryotes, chorismate (+ polyprenyl-PP) => ubiquinol (module M00989, complete in this genome):
(1) Chorismate <=> 4-Hydroxybenzoate. Reaction R01302 (BBN_2481, BBN_5594), as in step 1 of module M00117.
(2) 4-Hydroxybenzoate + all-trans-Polyprenyl diphosphate <=> 4-Hydroxy-3-polyprenylbenzoate. Reaction R05000 (ubiA), as in step 2 of module M00117.
(3) 4-Hydroxy-3-polyprenylbenzoate <=> 2-Polyprenylphenol. Reaction R04985 (ubiD, BBN_342), as in step 3 of module M00117.
(4) 2-Polyprenylphenol <=> 2-Polyprenyl-6-hydroxyphenol. 2-Polyprenylphenol + Prephenate + Acceptor <=> 2-Polyprenyl-6-hydroxyphenol + Phenylpyruvate + CO2 + Reduced acceptor (R13439, EC 1.97.1.15). Catalysed by 2-(all-trans-polyprenyl)phenol 6-hydroxylase (prephenate) UbiU: BBN_1077; 2-(all-trans-polyprenyl)phenol 6-hydroxylase (prephenate) UbiV: BBN_1078.
(5) 2-Polyprenyl-6-hydroxyphenol <=> 2-Polyprenyl-6-methoxyphenol. Reaction R08769 (ubiG), as in step 5 of module M00117.
(6) 2-Polyprenyl-6-methoxyphenol <=> 2-Methoxy-6-all-trans-polyprenyl-1,4-benzoquinol. 2-Polyprenyl-6-methoxyphenol + Prephenate + Acceptor <=> 2-Methoxy-6-all-trans-polyprenyl-1,4-benzoquinol + Phenylpyruvate + CO2 + Reduced acceptor (R13440, EC 1.97.1.15). Catalysed by 2-(all-trans-polyprenyl)phenol 6-hydroxylase (prephenate) UbiU: BBN_1077; 2-(all-trans-polyprenyl)phenol 6-hydroxylase (prephenate) UbiV: BBN_1078.
(7) 2-Methoxy-6-all-trans-polyprenyl-1,4-benzoquinol <=> 5-Methoxy-2-methyl-3-(all-trans-polyprenyl)benzene-1,4-diol. Reaction R09737 (BBN_2913), as in step 7 of module M00117.
(8) 5-Methoxy-2-methyl-3-(all-trans-polyprenyl)benzene-1,4-diol <=> 3-Demethylubiquinol. 5-Methoxy-2-methyl-3-(all-trans-polyprenyl)benzene-1,4-diol + Prephenate + Acceptor <=> 3-Demethylubiquinol + Phenylpyruvate + CO2 + Reduced acceptor (R13441, EC 1.97.1.15). Catalysed by 2-(all-trans-polyprenyl)phenol 6-hydroxylase (prephenate) UbiU: BBN_1077; 2-(all-trans-polyprenyl)phenol 6-hydroxylase (prephenate) UbiV: BBN_1078.
(9) 3-Demethylubiquinol <=> Ubiquinol. Reaction R12657 (ubiG), as in step 9 of module M00117.

Shikimate pathway, phosphoenolpyruvate + erythrose-4P => chorismate (module M00022, complete in this genome):
(1) Phosphoenolpyruvate + D-Erythrose 4-phosphate <=> 2-Dehydro-3-deoxy-D-arabino-heptonate 7-phosphate. Phosphoenolpyruvate + D-Erythrose 4-phosphate + H2O <=> 2-Dehydro-3-deoxy-D-arabino-heptonate 7-phosphate + Orthophosphate (R01826, EC 2.5.1.54). Catalysed by 3-deoxy-7-phosphoheptulonate synthase: BBN_4731, BBN_598.
(2) 2-Dehydro-3-deoxy-D-arabino-heptonate 7-phosphate <=> 3-Dehydroquinate. 2-Dehydro-3-deoxy-D-arabino-heptonate 7-phosphate <=> 3-Dehydroquinate + Orthophosphate (R03083, EC 4.2.3.4). Catalysed by 3-dehydroquinate synthase: aroB (BBN_252).
(3) 3-Dehydroquinate <=> 3-Dehydroshikimate. 3-Dehydroquinate <=> 3-Dehydroshikimate + H2O (R03084, EC 4.2.1.10). Catalysed by 3-dehydroquinate dehydratase II: aroQ (BBN_3736), aroQ (BBN_451).
(4) 3-Dehydroshikimate <=> Shikimate. Shikimate + NADP+ <=> 3-Dehydroshikimate + NADPH + H+ (R02413, EC 1.1.1.25). Catalysed by shikimate dehydrogenase: aroE (BBN_457).
(5) Shikimate <=> Shikimate 3-phosphate. ATP + Shikimate <=> ADP + Shikimate 3-phosphate (R02412, EC 2.7.1.71). Catalysed by shikimate kinase: BBN_251.
(6) Shikimate 3-phosphate <=> 5-O-(1-Carboxyvinyl)-3-phosphoshikimate. Phosphoenolpyruvate + Shikimate 3-phosphate <=> Orthophosphate + 5-O-(1-Carboxyvinyl)-3-phosphoshikimate (R03460, EC 2.5.1.19). Catalysed by 3-phosphoshikimate 1-carboxyvinyltransferase: BBN_2803, BBN_2866, aroA (BBN_2867), aroA (BBN_914).
(7) 5-O-(1-Carboxyvinyl)-3-phosphoshikimate <=> Chorismate. 5-O-(1-Carboxyvinyl)-3-phosphoshikimate <=> Chorismate + Orthophosphate (R01714, EC 4.2.3.5). Catalysed by chorismate synthase: aroC (BBN_1958).

Tryptophan biosynthesis, chorismate => tryptophan (module M00023, complete in this genome):
(1) Chorismate <=> Anthranilate. Chorismate + Ammonia <=> Anthranilate + Pyruvate + H2O (R00985, EC 4.1.3.27). Catalysed by anthranilate synthase component I: trpE (BBN_371); anthranilate synthase component II: BBN_370. Alternatively: Chorismate + L-Glutamine <=> Anthranilate + Pyruvate + L-Glutamate (R00986, EC 4.1.3.27). Catalysed by anthranilate synthase component I: trpE; anthranilate synthase component II: BBN_370.
(2) Anthranilate <=> N-(5-Phospho-D-ribosyl)anthranilate. N-(5-Phospho-D-ribosyl)anthranilate + Diphosphate <=> Anthranilate + 5-Phospho-alpha-D-ribose 1-diphosphate (R01073, EC 2.4.2.18). Catalysed by anthranilate phosphoribosyltransferase: trpD (BBN_369).
(3) N-(5-Phospho-D-ribosyl)anthranilate <=> 1-(2-Carboxyphenylamino)-1-deoxy-D-ribulose 5-phosphate (R03509, EC 5.3.1.24). Catalysed by phosphoribosylanthranilate isomerase: BBN_5153.
(4) 1-(2-Carboxyphenylamino)-1-deoxy-D-ribulose 5-phosphate <=> Indoleglycerol phosphate. 1-(2-Carboxyphenylamino)-1-deoxy-D-ribulose 5-phosphate <=> Indoleglycerol phosphate + CO2 + H2O (R03508, EC 4.1.1.48). Catalysed by indole-3-glycerol phosphate synthase: BBN_368.
(5) Indoleglycerol phosphate <=> L-Tryptophan. L-Serine + Indoleglycerol phosphate <=> L-Tryptophan + D-Glyceraldehyde 3-phosphate + H2O (R02722, EC 4.2.1.20). Catalysed by tryptophan synthase alpha chain: trpA (BBN_5150); tryptophan synthase beta chain: trpB (BBN_5152).

Glyoxylate cycle (module M00012, complete in this genome):
(1) Acetyl-CoA + Oxaloacetate <=> Citrate. Citrate + CoA <=> Acetyl-CoA + H2O + Oxaloacetate (R00351, EC 2.3.3.1, 2.3.3.5). Catalysed by citrate synthase: BBN_2682, gltA (BBN_5170); 2-methylcitrate synthase: BBN_3589.
(2) Citrate <=> cis-Aconitate. Citrate <=> cis-Aconitate + H2O (R01325, EC 4.2.1.3). Catalysed by aconitate hydratase: acnA (BBN_5181).
(3) cis-Aconitate <=> Isocitrate. Isocitrate <=> cis-Aconitate + H2O (R01900, EC 4.2.1.3). Catalysed by aconitate hydratase: acnA.
(4) Isocitrate <=> Glyoxylate. Isocitrate <=> Succinate + Glyoxylate (R00479, EC 4.1.3.1). Catalysed by isocitrate/methylisocitrate lyase: aceA (BBN_1275).
(5) Acetyl-CoA + Glyoxylate <=> (S)-Malate. (S)-Malate + CoA <=> Acetyl-CoA + H2O + Glyoxylate (R00472, EC 2.3.3.9). Catalysed by malate synthase: aceB (BBN_1271).
(6) (S)-Malate <=> Oxaloacetate. (S)-Malate + NAD+ <=> Oxaloacetate + NADH + H+ (R00342, EC 1.1.1.37). Catalysed by malate dehydrogenase: mdh (BBN_5177).

Threonine biosynthesis, aspartate => homoserine => threonine (module M00018, complete in this genome):
(1) L-Aspartate <=> 4-Phospho-L-aspartate. ATP + L-Aspartate <=> ADP + 4-Phospho-L-aspartate (R00480, EC 2.7.2.4). Catalysed by aspartate kinase: BBN_1219.
(2) 4-Phospho-L-aspartate <=> L-Aspartate 4-semialdehyde. L-Aspartate 4-semialdehyde + Orthophosphate + NADP+ <=> 4-Phospho-L-aspartate + NADPH + H+ (R02291, EC 1.2.1.11). Catalysed by aspartate-semialdehyde dehydrogenase: asd (BBN_5156).
(3) L-Aspartate 4-semialdehyde <=> L-Homoserine. L-Homoserine + NAD+ <=> L-Aspartate 4-semialdehyde + NADH + H+ (R01773, EC 1.1.1.3). Catalysed by homoserine dehydrogenase: BBN_1472. Alternatively: L-Homoserine + NADP+ <=> L-Aspartate 4-semialdehyde + NADPH + H+ (R01775, EC 1.1.1.3). Catalysed by homoserine dehydrogenase: BBN_1472.
(4) L-Homoserine <=> O-Phospho-L-homoserine. ATP + L-Homoserine <=> ADP + O-Phospho-L-homoserine (R01771, EC 2.7.1.39). Catalysed by homoserine kinase type II: thrB (BBN_5240).
(5) O-Phospho-L-homoserine <=> L-Threonine. O-Phospho-L-homoserine + H2O <=> L-Threonine + Orthophosphate (R01466, EC 4.2.3.1). Catalysed by threonine synthase: thrC (BBN_1473).

Pantothenate biosynthesis, valine/L-aspartate => pantothenate (module M00119, complete in this genome):
(1) L-Valine <=> 3-Methyl-2-oxobutanoic acid. Reaction R01214 (ilvE), as in step 5 of module M00019.
(2) 3-Methyl-2-oxobutanoic acid <=> 2-Dehydropantoate. 5,10-Methylenetetrahydrofolate + 3-Methyl-2-oxobutanoic acid + H2O <=> Tetrahydrofolate + 2-Dehydropantoate (R01226, EC 2.1.2.11). Catalysed by 3-methyl-2-oxobutanoate hydroxymethyltransferase: panB (BBN_613).
(3) 2-Dehydropantoate <=> (R)-Pantoate. (R)-Pantoate + NADP+ <=> 2-Dehydropantoate + NADPH + H+ (R02472, EC 1.1.1.169). Catalysed by 2-dehydropantoate 2-reductase: BBN_1389, BBN_2686, BBN_2727.
(4) New starting compound: L-Aspartate <=> beta-Alanine. L-Aspartate <=> beta-Alanine + CO2 (R00489, EC 4.1.1.11). Catalysed by aspartate 1-decarboxylase: panD (BBN_2580).
(5) (R)-Pantoate + beta-Alanine <=> Pantothenate. ATP + (R)-Pantoate + beta-Alanine <=> AMP + Diphosphate + Pantothenate (R02473, EC 6.3.2.1). Catalysed by pantoate--beta-alanine ligase: panC (BBN_2579).

Leucine biosynthesis, 2-oxoisovalerate => 2-oxoisocaproate (module M00432, complete in this genome):
(1) 3-Methyl-2-oxobutanoic acid + Acetyl-CoA <=> alpha-Isopropylmalate. alpha-Isopropylmalate + CoA <=> Acetyl-CoA + 3-Methyl-2-oxobutanoic acid + H2O (R01213, EC 2.3.3.13). Catalysed by 2-isopropylmalate synthase: leuA (BBN_2383), leuA (BBN_3021).
(2) alpha-Isopropylmalate <=> (2R,3S)-3-Isopropylmalate. alpha-Isopropylmalate <=> 2-Isopropylmaleate + H2O (R03968, EC 4.2.1.33). Catalysed by 3-isopropylmalate/(R)-2-methylmalate dehydratase large subunit: leuC (BBN_5161); 3-isopropylmalate/(R)-2-methylmalate dehydratase small subunit: leuD (BBN_5159). Then: (2R,3S)-3-Isopropylmalate <=> 2-Isopropylmaleate + H2O (R04001, EC 4.2.1.33). Catalysed by 3-isopropylmalate/(R)-2-methylmalate dehydratase large subunit: leuC; 3-isopropylmalate/(R)-2-methylmalate dehydratase small subunit: leuD.
(3) (2R,3S)-3-Isopropylmalate => 4-Methyl-2-oxopentanoate. (2R,3S)-3-Isopropylmalate + NAD+ <=> (2S)-2-Isopropyl-3-oxosuccinate + NADH + H+ (R04426, EC 1.1.1.85). Catalysed by 3-isopropylmalate dehydrogenase: leuB (BBN_5158). Then: 4-Methyl-2-oxopentanoate + CO2 <=> (2S)-2-Isopropyl-3-oxosuccinate (R01652). Non-enzymatic.

Pyrrolnitrin biosynthesis, tryptophan => pyrrolnitrin (module M00790, complete in this genome):
(1) L-Tryptophan <=> 7-Chloro-L-tryptophan. L-Tryptophan + FADH2 + Cl- + Oxygen + H+ <=> 7-Chloro-L-tryptophan + FAD + 2 H2O (R09570, EC 1.14.19.9). Catalysed by tryptophan 7-halogenase: prnA (BBN_5475).
(2) 7-Chloro-L-tryptophan <=> Monodechloroaminopyrrolnitrin. 7-Chloro-L-tryptophan + Oxygen <=> Monodechloroaminopyrrolnitrin + CO2 + 2 H2O (R11105). Catalysed by monodechloroaminopyrrolnitrin synthase: prnA (BBN_5476).
(3) Monodechloroaminopyrrolnitrin <=> Aminopyrrolnitrin. Monodechloroaminopyrrolnitrin + FADH2 + Cl- + Oxygen + H+ <=> Aminopyrrolnitrin + FAD + 2 H2O (R11106, EC 1.14.19.-). Catalysed by tetracycline 7-halogenase / FADH2 O2-dependent halogenase: BBN_4474, BBN_5477.
(4) Aminopyrrolnitrin <=> Pyrrolnitrin. Aminopyrrolnitrin + 2 NADPH + 2 Oxygen + 2 H+ <=> Pyrrolnitrin + 2 NADP+ + 2 H2O (R11107, EC 1.14.13.-). Catalysed by aminopyrrolnitrin oxygenase: BBN_5478.

dTDP-L-Rha biosynthesis, Glc-1P => dTDP-L-Rha (module M00793, complete in this genome):
(1) D-Glucose 1-phosphate <=> dTDP-glucose. dTTP + D-Glucose 1-phosphate <=> Diphosphate + dTDP-glucose (R02328, EC 2.7.7.24). Catalysed by glucose-1-phosphate thymidylyltransferase: rfbA (BBN_756).
(2) dTDP-glucose <=> dTDP-4-oxo-6-deoxy-D-glucose. dTDP-glucose <=> dTDP-4-oxo-6-deoxy-D-glucose + H2O (R06513, EC 4.2.1.46). Catalysed by dTDP-glucose 4,6-dehydratase: rfbB (BBN_755).
(3) dTDP-4-oxo-6-deoxy-D-glucose <=> dTDP-4-dehydro-beta-L-rhamnose (R06514, EC 5.1.3.13). Catalysed by dTDP-4-dehydrorhamnose 3,5-epimerase: rfbC (BBN_757).
(4) dTDP-4-dehydro-beta-L-rhamnose <=> dTDP-L-rhamnose. dTDP-L-rhamnose + NADP+ <=> dTDP-4-dehydro-beta-L-rhamnose + NADPH + H+ (R02777, EC 1.1.1.133). Catalysed by dTDP-4-dehydrorhamnose reductase: rfbD (BBN_758).

Phenylalanine biosynthesis, chorismate => phenylpyruvate => phenylalanine (module M00024, complete in this genome):
(1) Chorismate <=> Prephenate (R01715, EC 5.4.99.5). Catalysed by chorismate mutase: BBN_874; chorismate mutase / prephenate dehydratase: pheA (BBN_913).
(2) Prephenate <=> Phenylpyruvate. Prephenate <=> Phenylpyruvate + H2O + CO2 (R01373, EC 4.2.1.51, 4.2.1.91). Catalysed by cyclohexadienyl dehydratase: pheC (BBN_30); chorismate mutase / prephenate dehydratase: pheA.
(3) Phenylpyruvate <=> L-Phenylalanine. L-Phenylalanine + 2-Oxoglutarate <=> Phenylpyruvate + L-Glutamate (R00694, EC 2.6.1.57, 2.6.1.9). Catalysed by histidinol-phosphate aminotransferase: hisC, BBN_4166; aromatic-amino-acid transaminase: BBN_3759, tyrB (BBN_4264), tyrB (BBN_5691).

Riboflavin biosynthesis, plants and bacteria, GTP => riboflavin/FMN/FAD (module M00125, partly present):
(1) GTP <=> 2,5-Diamino-6-(5-phospho-D-ribosylamino)pyrimidin-4(3H)-one. GTP + 4 H2O <=> Formate + 2,5-Diamino-6-(5-phospho-D-ribosylamino)pyrimidin-4(3H)-one + 2 Orthophosphate (R00425, EC 3.5.4.25). Catalysed by GTP cyclohydrolase II: ribA (BBN_4343), BBN_4547; 3,4-dihydroxy 2-butanone 4-phosphate synthase / GTP cyclohydrolase II: ribB (BBN_816).
(2) 2,5-Diamino-6-(5-phospho-D-ribosylamino)pyrimidin-4(3H)-one <=> 5-Amino-6-(5'-phosphoribosylamino)uracil. 2,5-Diamino-6-(5-phospho-D-ribosylamino)pyrimidin-4(3H)-one + H2O <=> 5-Amino-6-(5'-phosphoribosylamino)uracil + Ammonia (R03459, EC 3.5.4.26). Catalysed by diaminohydroxyphosphoribosylaminopyrimidine deaminase / 5-amino-6-(5-phosphoribosylamino)uracil reductase: ribD (BBN_4551), ribD (BBN_818).
(3) 5-Amino-6-(5'-phosphoribosylamino)uracil <=> 5-Amino-6-(5'-phospho-D-ribitylamino)uracil. 5-Amino-6-(5'-phospho-D-ribitylamino)uracil + NADP+ <=> 5-Amino-6-(5'-phosphoribosylamino)uracil + NADPH + H+ (R03458, EC 1.1.1.193). Catalysed by diaminohydroxyphosphoribosylaminopyrimidine deaminase / 5-amino-6-(5-phosphoribosylamino)uracil reductase: ribD.
(4) 5-Amino-6-(5'-phospho-D-ribitylamino)uracil <=> 5-Amino-6-(1-D-ribitylamino)uracil. Reaction R07280. No gene is listed for this step.
(5) New starting compound: D-Ribulose 5-phosphate <=> L-3,4-Dihydroxybutan-2-one 4-phosphate. D-Ribulose 5-phosphate <=> L-3,4-Dihydroxybutan-2-one 4-phosphate + Formate (R07281, EC 4.1.99.12). Catalysed by 3,4-dihydroxy 2-butanone 4-phosphate synthase: ribB (BBN_2872); 3,4-dihydroxy 2-butanone 4-phosphate synthase / GTP cyclohydrolase II: ribB.
(6) 5-Amino-6-(1-D-ribitylamino)uracil + L-3,4-Dihydroxybutan-2-one 4-phosphate <=> 6,7-Dimethyl-8-(D-ribityl)lumazine. 5-Amino-6-(1-D-ribitylamino)uracil + L-3,4-Dihydroxybutan-2-one 4-phosphate <=> 6,7-Dimethyl-8-(D-ribityl)lumazine + 2 H2O + Orthophosphate (R04457, EC 2.5.1.78). Catalysed by 6,7-dimethyl-8-ribityllumazine synthase: ribH (BBN_815).
(7) 6,7-Dimethyl-8-(D-ribityl)lumazine <=> Riboflavin. 2 6,7-Dimethyl-8-(D-ribityl)lumazine <=> Riboflavin + 5-Amino-6-(1-D-ribitylamino)uracil (R00066, EC 2.5.1.9). Catalysed by riboflavin synthase: ribE (BBN_817).
(8) Riboflavin <=> FMN. ATP + Riboflavin <=> ADP + FMN (R00549, EC 2.7.1.26). Catalysed by riboflavin kinase / FMN adenylyltransferase: ribF (BBN_2662).
(9) FMN <=> FAD. ATP + FMN <=> Diphosphate + FAD (R00161, EC 2.7.7.2). Catalysed by riboflavin kinase / FMN adenylyltransferase: ribF.

C5 isoprenoid biosynthesis, non-mevalonate pathway (module M00096, partly present):
(1) D-Glyceraldehyde 3-phosphate + Pyruvate <=> 1-Deoxy-D-xylulose 5-phosphate. Pyruvate + D-Glyceraldehyde 3-phosphate <=> 1-Deoxy-D-xylulose 5-phosphate + CO2 (R05636, EC 2.2.1.7). Catalysed by 1-deoxy-D-xylulose-5-phosphate synthase: dxs (BBN_5221).
(2) 1-Deoxy-D-xylulose 5-phosphate <=> 2-C-Methyl-D-erythritol 4-phosphate. 2-C-Methyl-D-erythritol 4-phosphate + NADP+ <=> 1-Deoxy-D-xylulose 5-phosphate + NADPH + H+ (R05688, EC 1.1.1.267). Catalysed by 1-deoxy-D-xylulose-5-phosphate reductoisomerase: dxr (BBN_1309).
(3) 2-C-Methyl-D-erythritol 4-phosphate <=> 4-(Cytidine 5'-diphospho)-2-C-methyl-D-erythritol. 2-C-Methyl-D-erythritol 4-phosphate + CTP <=> 4-(Cytidine 5'-diphospho)-2-C-methyl-D-erythritol + Diphosphate (R05633, EC 2.7.7.60). Catalysed by 2-C-methyl-D-erythritol 4-phosphate cytidylyltransferase: ispD (BBN_1366).
(4) 4-(Cytidine 5'-diphospho)-2-C-methyl-D-erythritol <=> 2-Phospho-4-(cytidine 5'-diphospho)-2-C-methyl-D-erythritol. 4-(Cytidine 5'-diphospho)-2-C-methyl-D-erythritol + ATP <=> 2-Phospho-4-(cytidine 5'-diphospho)-2-C-methyl-D-erythritol + ADP (R05634, EC 2.7.1.148). Catalysed by 4-diphosphocytidyl-2-C-methyl-D-erythritol kinase: ispE (BBN_3005).
(5) 2-Phospho-4-(cytidine 5'-diphospho)-2-C-methyl-D-erythritol <=> 2-C-Methyl-D-erythritol 2,4-cyclodiphosphate. 2-Phospho-4-(cytidine 5'-diphospho)-2-C-methyl-D-erythritol <=> 2-C-Methyl-D-erythritol 2,4-cyclodiphosphate + CMP (R05637, EC 4.6.1.12). Catalysed by 2-C-methyl-D-erythritol 2,4-cyclodiphosphate synthase: ispF (BBN_1367).
(6) 2-C-Methyl-D-erythritol 2,4-cyclodiphosphate <=> 1-Hydroxy-2-methyl-2-butenyl 4-diphosphate. 2-C-Methyl-D-erythritol 2,4-cyclodiphosphate + 2 Reduced ferredoxin <=> 1-Hydroxy-2-methyl-2-butenyl 4-diphosphate + H2O + 2 Oxidized ferredoxin (R08689, EC 1.17.7.1). Catalysed by (E)-4-hydroxy-3-methylbut-2-enyl-diphosphate synthase: ispG (BBN_1507). Alternatively: 1-Hydroxy-2-methyl-2-butenyl 4-diphosphate + H2O + Oxidized flavodoxin <=> 2-C-Methyl-D-erythritol 2,4-cyclodiphosphate + Reduced flavodoxin (R10859, EC 1.17.7.3). Catalysed by (E)-4-hydroxy-3-methylbut-2-enyl-diphosphate synthase: ispG.
(7) 1-Hydroxy-2-methyl-2-butenyl 4-diphosphate <=> Isopentenyl diphosphate. 1-Hydroxy-2-methyl-2-butenyl 4-diphosphate + 2 Reduced ferredoxin + 2 H+ <=> Isopentenyl diphosphate + 2 Oxidized ferredoxin + H2O (R05884, EC 1.17.7.4). Catalysed by 4-hydroxy-3-methylbut-2-en-1-yl diphosphate reductase: ispH (BBN_2650), ispH (BBN_5655).
(8) Isopentenyl diphosphate <=> Dimethylallyl diphosphate. Reaction R01123. No gene is listed for this step.

Lysine biosynthesis, DAP aminotransferase pathway, aspartate => lysine (module M00527, partly present):
(1) L-Aspartate <=> 4-Phospho-L-aspartate. Reaction R00480 (BBN_1219), as in step 1 of module M00018.
(2) 4-Phospho-L-aspartate <=> L-Aspartate 4-semialdehyde. Reaction R02291 (asd), as in step 2 of module M00018.
(3) L-Aspartate 4-semialdehyde <=> (2S,4S)-4-Hydroxy-2,3,4,5-tetrahydrodipicolinate. L-Aspartate 4-semialdehyde + Pyruvate <=> (2S,4S)-4-Hydroxy-2,3,4,5-tetrahydrodipicolinate + H2O (R10147, EC 4.3.3.7). Catalysed by 4-hydroxy-tetrahydrodipicolinate synthase: dapA (BBN_1182), BBN_2632, dapA (BBN_3199).
(4) (2S,4S)-4-Hydroxy-2,3,4,5-tetrahydrodipicolinate <=> 2,3,4,5-Tetrahydrodipicolinate. 2,3,4,5-Tetrahydrodipicolinate + NAD+ + H2O <=> (2S,4S)-4-Hydroxy-2,3,4,5-tetrahydrodipicolinate + NADH + H+ (R04198, EC 1.17.1.8). Catalysed by 4-hydroxy-tetrahydrodipicolinate reductase: dapB (BBN_492). Alternatively: 2,3,4,5-Tetrahydrodipicolinate + NADP+ + H2O <=> (2S,4S)-4-Hydroxy-2,3,4,5-tetrahydrodipicolinate + NADPH + H+ (R04199, EC 1.17.1.8). Catalysed by 4-hydroxy-tetrahydrodipicolinate reductase: dapB.
(5) 2,3,4,5-Tetrahydrodipicolinate <=> LL-2,6-Diaminoheptanedioate. Reaction R07613. No gene is listed for this step.
(6) LL-2,6-Diaminoheptanedioate <=> meso-2,6-Diaminoheptanedioate (R02735, EC 5.1.1.7). Catalysed by diaminopimelate epimerase: dapF (BBN_3343).
